Path2Models BMID000000140880: Tetracycline biosynthesis
Organism: Pelobacter propionicus (strain DSM 2379)
1 reaction and 4 genes.
The model assigns no subsystems; reactions are grouped by the KEGG pathway of their KEGG reaction, so a group may be only a fragment of its pathway. Arrows are two-way because the pipeline did not curate directions.

1. Acetyl-CoA:carbon-dioxide ligase (ADP-forming), EC 6.4.1.2
   H(+) + malonyl-CoA(5-) + ADP + phosphate <=> acetyl-CoA(4-) + ATP + bicarbonate  (intracellular)
   Genes: Ppro_1161 or Ppro_2022 or Ppro_2023 or Ppro_2069